blankName (saracardoso/Metabolic_Models): Transport reactions (part 2 of 23)
Organism: Homo sapiens
4034 reactions and 586 genes.

160. Folate Transport by ABCa11 (MAR09882)
   ATP [cytosol] + folate [cytosol] + H2O [cytosol] → ADP [cytosol] + folate [extracellular] + H+ [cytosol] + Pi [cytosol]
   Genes: ABCB4 or ABCC2 or ABCC1 or ABCC5 or ABCG2 or ABCC11 or ABCC4 Closed in the default model.

161. Transport of Folate (MAR06893)
   folate [extracellular] + H+ [extracellular] → folate [cytosol] + H+ [cytosol]
   Genes: SLC46A1
   Evidence: PMID 19762432
   MetaNetX MNXR99612 Closed in the default model.

162. Folate Transport by Oat1 (MAR09883)
   AKG [cytosol] + folate [extracellular] + Na+ [extracellular] → AKG [extracellular] + folate [cytosol] + Na+ [cytosol]
   Genes: SLC22A6 Closed in the default model.

163. Transport of Glutarate, Extracellular, Antiport (MAR11734)
   AKG [extracellular] + Glutarate [cytosol] → AKG [cytosol] + Glutarate [extracellular]
   Genes: SLC22A8 Closed in the default model.

164. Mitochondrial Carrier (Mc) Tcdb:2.A.29.7.2 (MAR02405)
   AKG [cytosol] + citrate [mitochondria] → AKG [mitochondria] + citrate [cytosol]
   Genes: SLC25A1
   Evidence: PMID 14598172, 16919238, 17173541, 18406340, 8132483
   MetaNetX MNXR95654 Closed in the default model.

165. Citrate Transport, Mitochondrial (MAR00125), EC 4.2.1.56
   citrate [cytosol] + malate [mitochondria] → citrate [mitochondria] + malate [cytosol]
   Genes: SLC25A1
   Evidence: PMID 14598172
   MetaNetX MNXR96753 Closed in the default model.

166. Mitochondrial Carrier (Mc) Tcdb:2.A.29.7.2 (MAR02406)
   citrate [mitochondria] + oxalate [cytosol] → citrate [cytosol] + oxalate [mitochondria]
   Genes: SLC25A1
   Evidence: PMID 14598172, 16919238, 17173541, 18406340, 8132483
   MetaNetX MNXR106255 Closed in the default model.

167. Mitochondrial Carrier (Mc) Tcdb:2.A.29.7.2 (MAR02220)
   citrate [cytosol] + succinate [mitochondria] → citrate [mitochondria] + succinate [cytosol]
   Genes: SLC25A1
   Evidence: PMID 14598172, 16919238, 17173541, 18406340, 8132483
   Rhea 28838, 28835; MetaNetX MNXR96752 Closed in the default model.

168. MAR04862
   Pi [mitochondria] + succinate [cytosol] → Pi [cytosol] + succinate [mitochondria]
   Genes: SLC25A10
   Evidence: PMID 14598172, 10585886, 4424886, 4441366, 5099217, 8329439
   MetaNetX MNXR104626 Closed in the default model.

169. MAR04854
   fumarate [cytosol] + succinate [mitochondria] → fumarate [mitochondria] + succinate [cytosol]
   Genes: SLC25A10
   Evidence: PMID 14598172, 17173541, 18406340, 10585886, 4424886, 4441366, 5099217, 8329439
   Rhea 29326, 29323; MetaNetX MNXR104633 Closed in the default model.

170. MAR04863
   succinate [cytosol] + sulfate [mitochondria] → succinate [mitochondria] + sulfate [cytosol]
   Genes: SLC25A10
   Evidence: PMID 14598172, 10585886, 4424886, 4441366, 5099217, 8329439
   MetaNetX MNXR105395 Closed in the default model.

171. MAR04864
   succinate [cytosol] + sulfite [mitochondria] ⇌ succinate [mitochondria] + sulfite [cytosol]
   Genes: SLC25A10
   Evidence: PMID 14598172, 10585886, 4424886, 4441366, 5099217, 8329439
   MetaNetX MNXR105396

172. MAR03951
   Na+ [cytosol] + sulfite [cytosol] ⇌ Na+ [extracellular] + sulfite [extracellular]

173. Transport of Methylmalonate, Antiport with Sulphite (MAR10363)
   methylmalonate [cytosol] + sulfite [extracellular] → sulfite [cytosol] + methylmalonate [extracellular]
   Evidence: PMID 18213522 Closed in the default model.

174. Transport of Methylmalonate, Antiport with Sulphate (MAR10364)
   methylmalonate [cytosol] + sulfate [extracellular] ⇌ sulfate [cytosol] + methylmalonate [extracellular]
   Evidence: PMID 18213522

175. Transport of Methylmalonate, Antiport with Thio-Sulphate (MAR10365)
   methylmalonate [cytosol] + thiosulfate [extracellular] ⇌ thiosulfate [cytosol] + methylmalonate [extracellular]
   Evidence: PMID 18213522

176. MAR01913
   2 ATP [cytosol] + 2 H2O [cytosol] + sulfate [cytosol] → 2 ADP [cytosol] + 2 H+ [cytosol] + 2 Pi [cytosol] + sulfate [extracellular]
   Evidence: PMID 15297262
   MetaNetX MNXR105437 Closed in the default model.

177. MAR01914
   HCO3- [cytosol] + sulfate [extracellular] → HCO3- [extracellular] + sulfate [cytosol]
   Genes: SLC26A3 or SLC26A8 or SLC26A1 or SLC26A7 or SLC26A2 or SLC26A9 or SLC26A11
   Evidence: PMID 12759755 Closed in the default model.

178. MAR06075
   glycolithocholate [extracellular] + HCO3- [cytosol] + S-glutathionyl-2-4-dinitrobenzene [cytosol] ⇌ glycolithocholate [cytosol] + HCO3- [extracellular] + S-glutathionyl-2-4-dinitrobenzene [extracellular]
   Genes: SLCO1A2 and SLCO1B3
   Evidence: PMID 11076394, 11076396, 14579113
   MetaNetX MNXR106070

179. MAR06078
   HCO3- [cytosol] + S-glutathionyl-2-4-dinitrobenzene [cytosol] + ursodeoxycholate [extracellular] ⇌ HCO3- [extracellular] + S-glutathionyl-2-4-dinitrobenzene [extracellular] + ursodeoxycholate [cytosol]
   Genes: SLCO1A2 and SLCO1B3
   Evidence: PMID 11076394, 11076396, 14579113
   MetaNetX MNXR106073

180. MAR06081
   HCO3- [cytosol] + S-glutathionyl-2-4-dinitrobenzene [cytosol] + tauroursodeoxycholate [extracellular] ⇌ HCO3- [extracellular] + S-glutathionyl-2-4-dinitrobenzene [extracellular] + tauroursodeoxycholate [cytosol]
   Genes: SLCO1A2 and SLCO1B3
   Evidence: PMID 11076394, 11076396, 14579113
   MetaNetX MNXR106076

181. MAR06109
   bilirubin [extracellular] + HCO3- [cytosol] + S-glutathionyl-2-4-dinitrobenzene [cytosol] ⇌ bilirubin [cytosol] + HCO3- [extracellular] + S-glutathionyl-2-4-dinitrobenzene [extracellular]
   Genes: SLCO1A2 and SLCO1B3
   Evidence: PMID 14579113, 11076396
   MetaNetX MNXR106101

182. MAR04765
   bilirubin [cytosol] ⇌ bilirubin [endoplasmic reticulum]
   Evidence: PMID 12883891, 12856180, 11023036, 1554704, 18021224, 4553030, 793184, 8725559, 8781017, 12739169
   MetaNetX MNXR96262

183. MAR05004
   bilirubin [cytosol] + Na+ [cytosol] → bilirubin [endoplasmic reticulum] + Na+ [endoplasmic reticulum]
   Genes: CP
   Evidence: PMID 11023036, 1554704, 18021224, 4553030, 8725559
   MetaNetX MNXR105407 Closed in the default model.

184. MAR06119
   HCO3- [cytosol] + reverse triiodthyronine [extracellular] + S-glutathionyl-ethacrynic acid [cytosol] ⇌ HCO3- [extracellular] + reverse triiodthyronine [cytosol] + S-glutathionyl-ethacrynic acid [extracellular]
   Genes: SLCO1A2 and SLCO1B3
   Evidence: PMID 14579113, 11076396
   MetaNetX MNXR106111

185. MAR06128
   HCO3- [cytosol] + leukotriene C4 [extracellular] + S-glutathionyl-ethacrynic acid [cytosol] ⇌ HCO3- [extracellular] + leukotriene C4 [cytosol] + S-glutathionyl-ethacrynic acid [extracellular]
   Genes: SLCO1B1
   Evidence: PMID 14579113, 11076396
   MetaNetX MNXR106120

186. MAR06133
   dehydroepiandrosterone sulfate [extracellular] + glutathionyl-leukotriene C4 [cytosol] + HCO3- [cytosol] ⇌ dehydroepiandrosterone sulfate [cytosol] + glutathionyl-leukotriene C4 [extracellular] + HCO3- [extracellular]
   Genes: SLCO1B1
   Evidence: PMID 14579113, 11076396
   MetaNetX MNXR106124

187. MAR07951
   dehydroepiandrosterone sulfate [cytosol] → dehydroepiandrosterone sulfate [endoplasmic reticulum]
   MetaNetX MNXR97401 Closed in the default model.

188. Dhea Transport by ABCa11 (MAR09877)
   ATP [cytosol] + dehydroepiandrosterone sulfate [cytosol] + H2O [cytosol] → ADP [cytosol] + dehydroepiandrosterone sulfate [extracellular] + H+ [cytosol] + Pi [cytosol]
   Genes: ABCC11 Closed in the default model.

189. MAR06134
   dehydroepiandrosterone sulfate [extracellular] + HCO3- [cytosol] + S-glutathionyl-2-4-dinitrobenzene [cytosol] → dehydroepiandrosterone sulfate [cytosol] + HCO3- [extracellular] + S-glutathionyl-2-4-dinitrobenzene [extracellular]
   Genes: SLCO1B1
   Evidence: PMID 14579113, 11076396
   MetaNetX MNXR106125 Closed in the default model.

190. MAR06142
   20-hydroxy-arachidonate [cytosol] + glutathionyl-leukotriene C4 [extracellular] + HCO3- [extracellular] → 20-hydroxy-arachidonate [extracellular] + glutathionyl-leukotriene C4 [cytosol] + HCO3- [cytosol]
   Genes: SLCO1B1
   Evidence: PMID 14579113, 11076396
   MetaNetX MNXR106133 Closed in the default model.

191. MAR01898
   glutathionyl-leukotriene C4 [cytosol] + HCO3- [cytosol] + noradrenaline [extracellular] → glutathionyl-leukotriene C4 [extracellular] + HCO3- [extracellular] + noradrenaline [cytosol]
   Genes: SLC7A9 or SLCO1A2 or SLCO1B3
   Evidence: PMID 14579113
   MetaNetX MNXR106300 Closed in the default model.

192. MAR06151
   glutathionyl-leukotriene C4 [cytosol] + HCO3- [cytosol] + leukotriene B4 [extracellular] ⇌ glutathionyl-leukotriene C4 [extracellular] + HCO3- [extracellular] + leukotriene B4 [cytosol]
   Genes: SLCO1B1
   Evidence: PMID 14579113, 11076396
   MetaNetX MNXR106142

193. MAR06157
   glutathionyl-leukotriene C4 [cytosol] + HCO3- [cytosol] + leukotriene F4 [extracellular] ⇌ glutathionyl-leukotriene C4 [extracellular] + HCO3- [extracellular] + leukotriene F4 [cytosol]
   Genes: SLCO1B1
   Evidence: PMID 14579113, 11076396
   MetaNetX MNXR106148

194. MAR06172
   glutathionyl-leukotriene C4 [cytosol] + HCO3- [cytosol] + prostaglandin B2 [extracellular] ⇌ glutathionyl-leukotriene C4 [extracellular] + HCO3- [extracellular] + prostaglandin B2 [cytosol]
   Genes: SLCO1B1
   Evidence: PMID 14579113, 11076396
   MetaNetX MNXR106163

195. MAR06184
   glutathionyl-leukotriene C4 [cytosol] + HCO3- [cytosol] + prostaglandin D2 [extracellular] ⇌ glutathionyl-leukotriene C4 [extracellular] + HCO3- [extracellular] + prostaglandin D2 [cytosol]
   Genes: SLCO1B1
   Evidence: PMID 14579113, 11076396
   MetaNetX MNXR106175

196. MAR06196
   glutathionyl-leukotriene C4 [cytosol] + HCO3- [cytosol] + prostaglandin F1alpha [extracellular] ⇌ glutathionyl-leukotriene C4 [extracellular] + HCO3- [extracellular] + prostaglandin F1alpha [cytosol]
   Genes: SLCO1B1
   Evidence: PMID 14579113, 11076396
   MetaNetX MNXR106187

197. MAR06199
   glutathionyl-leukotriene C4 [cytosol] + HCO3- [cytosol] + prostaglandin F2alpha [extracellular] ⇌ glutathionyl-leukotriene C4 [extracellular] + HCO3- [extracellular] + prostaglandin F2alpha [cytosol]
   Genes: SLCO1B1
   Evidence: PMID 14579113, 11076396
   MetaNetX MNXR106190

198. MAR06143
   20-hydroxy-arachidonate [cytosol] + HCO3- [extracellular] + S-glutathionyl-2-4-dinitrobenzene [extracellular] → 20-hydroxy-arachidonate [extracellular] + HCO3- [cytosol] + S-glutathionyl-2-4-dinitrobenzene [cytosol]
   Genes: SLCO1B1
   Evidence: PMID 14579113, 11076396
   MetaNetX MNXR106134 Closed in the default model.

199. MAR01878
   HCO3- [cytosol] + taurocholate [extracellular] → HCO3- [extracellular] + taurocholate [cytosol]
   Genes: SLCO1A2 or SLCO4A1 or SLCO1B3 or SLCO1B1
   MetaNetX MNXR104742

200. MAR06144
   20-hydroxy-arachidonate [cytosol] + HCO3- [extracellular] + S-glutathionyl-ethacrynic acid [extracellular] → 20-hydroxy-arachidonate [extracellular] + HCO3- [cytosol] + S-glutathionyl-ethacrynic acid [cytosol]
   Genes: SLCO1B1
   Evidence: PMID 14579113, 11076396
   MetaNetX MNXR106135 Closed in the default model.

201. MAR01899
   HCO3- [cytosol] + noradrenaline [extracellular] + S-glutathionyl-2-4-dinitrobenzene [cytosol] → HCO3- [extracellular] + noradrenaline [cytosol] + S-glutathionyl-2-4-dinitrobenzene [extracellular]
   Genes: SLC7A9 or SLCO1A2 or SLCO1B3
   Evidence: PMID 14579113
   MetaNetX MNXR106301 Closed in the default model.

202. Transport of Phosphoenolpyruvate (MAR09112), EC 1.5.1.2
   HCO3- [extracellular] + PEP [cytosol] ⇌ HCO3- [cytosol] + PEP [extracellular]

203. MAR01900
   HCO3- [cytosol] + noradrenaline [extracellular] + S-glutathionyl-ethacrynic acid [cytosol] → HCO3- [extracellular] + noradrenaline [cytosol] + S-glutathionyl-ethacrynic acid [extracellular]
   Genes: SLC7A9 or SLCO1A2 or SLCO1B3
   Evidence: PMID 14579113
   MetaNetX MNXR106302 Closed in the default model.

204. Transport of Deoxycholate, Antiport with Bicarbonate (MAR10015)
   3alpha,12alpha-dihydroxy-5beta-cholanate [cytosol] + HCO3- [extracellular] → HCO3- [cytosol] + 3alpha,12alpha-dihydroxy-5beta-cholanate [extracellular]
   Evidence: PMID 9334206 Closed in the default model.

205. MAR01901
   glutathionyl-leukotriene C4 [cytosol] + HCO3- [cytosol] + serotonin [extracellular] → glutathionyl-leukotriene C4 [extracellular] + HCO3- [extracellular] + serotonin [cytosol]
   Genes: SLC7A9 or SLCO1A2 or SLCO1B3
   Evidence: PMID 14579113
   MetaNetX MNXR106303 Closed in the default model.

206. Transport of Taurodeoxycholate, Antiport with Bicarbonate (MAR10021)
   HCO3- [extracellular] + taurodeoxycholate [cytosol] ⇌ HCO3- [cytosol] + taurodeoxycholate [extracellular]
   Evidence: PMID 9334206

207. MAR01902
   HCO3- [cytosol] + serotonin [extracellular] + S-glutathionyl-2-4-dinitrobenzene [cytosol] → HCO3- [extracellular] + serotonin [cytosol] + S-glutathionyl-2-4-dinitrobenzene [extracellular]
   Genes: SLC7A9 or SLCO1A2 or SLCO1B3
   Evidence: PMID 14579113
   MetaNetX MNXR106304 Closed in the default model.

208. Transport of 5Beta-Cholestane-3Alpha, 7Alpha, 12Alpha, 24S, 25-Pentol, Atiport with Bicarbonate (MAR10156)
   HCO3- [extracellular] + 5beta-cholestane-3alpha,7alpha,12alpha,24s,25-pentol [cytosol] → HCO3- [cytosol] + 5beta-cholestane-3alpha,7alpha,12alpha,24s,25-pentol [extracellular]
   Evidence: PMID 9334206 Closed in the default model.

209. MAR01903
   HCO3- [cytosol] + serotonin [extracellular] + S-glutathionyl-ethacrynic acid [cytosol] → HCO3- [extracellular] + serotonin [cytosol] + S-glutathionyl-ethacrynic acid [extracellular]
   Genes: SLC7A9 or SLCO1A2 or SLCO1B3
   Evidence: PMID 14579113
   MetaNetX MNXR106305 Closed in the default model.

210. Malonate Transport, Antiport with Bicarbonate (MAR10362)
   HCO3- [extracellular] + malonate [cytosol] → HCO3- [cytosol] + malonate [extracellular]
   Evidence: PMID 3627105 Closed in the default model.

211. MAR01904
   acetylcholine [extracellular] + glutathionyl-leukotriene C4 [cytosol] + HCO3- [cytosol] → acetylcholine [cytosol] + glutathionyl-leukotriene C4 [extracellular] + HCO3- [extracellular]
   Genes: SLC7A9 or SLCO1A2 or SLCO1B3
   Evidence: PMID 14579113
   MetaNetX MNXR106306 Closed in the default model.

212. MAR06245
   acetylcholine [cytosol] → acetylcholine [extracellular]
   Genes: SLC22A2 or SLC22A3 or SLC22A1
   Evidence: PMID 12883891
   MetaNetX MNXR95267 Closed in the default model.

213. MAR01905
   acetylcholine [extracellular] + HCO3- [cytosol] + S-glutathionyl-2-4-dinitrobenzene [cytosol] → acetylcholine [cytosol] + HCO3- [extracellular] + S-glutathionyl-2-4-dinitrobenzene [extracellular]
   Genes: SLC7A9 or SLCO1A2 or SLCO1B3
   Evidence: PMID 14579113
   MetaNetX MNXR106307 Closed in the default model.

214. MAR07681
   3 acetylcholine [cytosol] + 2 ATP [cytosol] + 2 H2O [cytosol] → 3 acetylcholine [extracellular] + 2 ADP [cytosol] + 2 H+ [cytosol] + 2 Pi [cytosol]
   Genes: SLC18A3
   MetaNetX MNXR95266 Closed in the default model.

215. MAR01906
   acetylcholine [extracellular] + HCO3- [cytosol] + S-glutathionyl-ethacrynic acid [cytosol] → acetylcholine [cytosol] + HCO3- [extracellular] + S-glutathionyl-ethacrynic acid [extracellular]
   Genes: SLC7A9 or SLCO1A2 or SLCO1B3
   Evidence: PMID 14579113
   MetaNetX MNXR106308 Closed in the default model.

216. MAR08363
   acetylcholine [cytosol] → acetylcholine [nucleus]
   MetaNetX MNXR95267 Closed in the default model.

217. Acetylcholine Secretion via Secretory Vesicle (ATP Driven) (MAR00058)
   acetylcholine [cytosol] + ATP [cytosol] + H2O [cytosol] → acetylcholine [extracellular] + ADP [cytosol] + H+ [cytosol] + Pi [cytosol]
   Genes: SLC18A3
   Evidence: PMID 12827358, 15383652
   MetaNetX MNXR95266 Closed in the default model.

218. MAR06216
   acetylcholine [extracellular] + GSH [cytosol] + HCO3- [cytosol] → acetylcholine [cytosol] + GSH [extracellular] + HCO3- [extracellular]
   Genes: SLCO1A2 and SLCO1B3
   Evidence: PMID 14579113
   MetaNetX MNXR106208 Closed in the default model.

219. Ursodeoxycholic acid 3-sulfate transport via bicarbonate countertransport (MAR12304)
   HCO3- [cytosol] + Ursodeoxycholic acid 3-sulfate [extracellular] ⇌ HCO3- [extracellular] + Ursodeoxycholic acid 3-sulfate [cytosol]
   Genes: SLCO1B3 or SLCO1B1
   Evidence: PMID 19131563

220. Ursodeoxycholic acid 3-sulfate ABC bile acid transporter (MAR12303)
   ATP [cytosol] + H2O [cytosol] + Ursodeoxycholic acid 3-sulfate [cytosol] → ADP [cytosol] + H+ [cytosol] + Pi [cytosol] + Ursodeoxycholic acid 3-sulfate [extracellular]
   Genes: ABCC2 or ABCC3 or ABCG2 or ABCC4
   Evidence: PMID 19131563, 25210150 Closed in the default model.

221. MAR01907
   dopamine [extracellular] + glutathionyl-leukotriene C4 [cytosol] + HCO3- [cytosol] → dopamine [cytosol] + glutathionyl-leukotriene C4 [extracellular] + HCO3- [extracellular]
   Genes: SLC7A9 or SLCO1A2 or SLCO1B3
   Evidence: PMID 14579113
   MetaNetX MNXR106309 Closed in the default model.

222. MAR06732
   dopamine [cytosol] → dopamine [extracellular]
   Genes: SLC22A2 or SLC22A3 or SLC29A4 or SLC22A1
   Evidence: PMID 12883891
   MetaNetX MNXR97758 Closed in the default model.

223. MAR01908
   dopamine [extracellular] + HCO3- [cytosol] + S-glutathionyl-2-4-dinitrobenzene [cytosol] → dopamine [cytosol] + HCO3- [extracellular] + S-glutathionyl-2-4-dinitrobenzene [extracellular]
   Genes: SLC7A9 or SLCO1A2 or SLCO1B3
   Evidence: PMID 14579113
   MetaNetX MNXR106310 Closed in the default model.

224. MAR07636
   2 ATP [cytosol] + 3 dopamine [cytosol] + 2 H2O [cytosol] → 2 ADP [cytosol] + 3 dopamine [extracellular] + 2 H+ [cytosol] + 2 Pi [cytosol]
   Genes: SLC18A1 or SLC18A2
   MetaNetX MNXR97756

225. MAR01909
   dopamine [extracellular] + HCO3- [cytosol] + S-glutathionyl-ethacrynic acid [cytosol] → dopamine [cytosol] + HCO3- [extracellular] + S-glutathionyl-ethacrynic acid [extracellular]
   Genes: SLC7A9 or SLCO1A2 or SLCO1B3
   Evidence: PMID 14579113
   MetaNetX MNXR106311 Closed in the default model.

226. Secretion of Dopamine via Secretory Vesicle (ATP Driven) (MAR00334), EC 2.1.1.6
   ATP [cytosol] + dopamine [cytosol] + H2O [cytosol] → ADP [cytosol] + dopamine [extracellular] + H+ [cytosol] + Pi [cytosol]
   Genes: SLC18A1 or SLC18A2
   Evidence: PMID 12827358, 15383652
   MetaNetX MNXR97756 Closed in the default model.

227. MAR06217
   dopamine [extracellular] + GSH [cytosol] + HCO3- [cytosol] → dopamine [cytosol] + GSH [extracellular] + HCO3- [extracellular]
   Genes: SLCO1A2 and SLCO1B3
   Evidence: PMID 14579113
   MetaNetX MNXR106209 Closed in the default model.

228. MAR06733
   dopamine [extracellular] + 2 Na+ [extracellular] → dopamine [cytosol] + 2 Na+ [cytosol]
   Genes: SLC6A2 or SLC6A3 Closed in the default model.

229. MAR09614
   dopamine [extracellular] + Na+ [extracellular] → dopamine [cytosol] + Na+ [cytosol]
   Genes: SLC6A3 Closed in the default model.

230. Dopa Transport by Ent4 (MAR09878)
   dopamine [extracellular] + H+ [extracellular] → dopamine [cytosol] + H+ [cytosol]
   Genes: SLC29A4 Closed in the default model.

231. MAR04433
   glutathionyl-leukotriene C4 [cytosol] + HCO3- [cytosol] + histamine [extracellular] → glutathionyl-leukotriene C4 [extracellular] + HCO3- [extracellular] + histamine [cytosol]
   Genes: SLCO1A2 and SLCO1B3
   Evidence: PMID 14579113
   MetaNetX MNXR106297 Closed in the default model.

232. MAR04999
   histamine [cytosol] → histamine [extracellular]
   Genes: SLC22A2 or SLC22A3 or SLC22A1
   Evidence: PMID 12883891
   MetaNetX MNXR100641 Closed in the default model.

233. MAR04434
   HCO3- [cytosol] + histamine [extracellular] + S-glutathionyl-2-4-dinitrobenzene [cytosol] → HCO3- [extracellular] + histamine [cytosol] + S-glutathionyl-2-4-dinitrobenzene [extracellular]
   Genes: SLCO1A2 and SLCO1B3
   Evidence: PMID 14579113
   MetaNetX MNXR106298 Closed in the default model.

234. MAR07633
   2 ATP [cytosol] + 2 H2O [cytosol] + 3 histamine [cytosol] → 2 ADP [cytosol] + 2 H+ [cytosol] + 3 histamine [extracellular] + 2 Pi [cytosol]
   Genes: SLC18A1 or SLC18A2
   MetaNetX MNXR100640

235. MAR04435
   HCO3- [cytosol] + histamine [extracellular] + S-glutathionyl-ethacrynic acid [cytosol] → HCO3- [extracellular] + histamine [cytosol] + S-glutathionyl-ethacrynic acid [extracellular]
   Genes: SLCO1A2 and SLCO1B3
   Evidence: PMID 14579113
   MetaNetX MNXR106299 Closed in the default model.

236. Histamine Secretion via Secretory Vesicle (ATP Driven) (MAR01442), EC 2.7.1.1
   ATP [cytosol] + H2O [cytosol] + histamine [cytosol] → ADP [cytosol] + H+ [cytosol] + histamine [extracellular] + Pi [cytosol]
   Genes: SLC18A1 or SLC18A2
   Evidence: PMID 12827358, 15383652
   MetaNetX MNXR100640 Closed in the default model.

237. MAR04436
   GSH [cytosol] + HCO3- [cytosol] + histamine [extracellular] → GSH [extracellular] + HCO3- [extracellular] + histamine [cytosol]
   Genes: SLCO1A2 and SLCO1B3
   Evidence: PMID 14579113
   MetaNetX MNXR106205 Closed in the default model.

238. S-Adenosyl-L-Methionine:Histamine N-Tele-Methyltransferase, Extracellular (MAR11777)
   histamine + SAM → H+ + SAH + N-methylhistamine  (extracellular)
   Genes: HNMT
   Evidence: PMID 12358773

239. MAR04946
   2 HCO3- [cytosol] + sulfate [extracellular] → 2 HCO3- [extracellular] + sulfate [cytosol]
   Genes: SLC26A3 or SLC26A8 or SLC26A1 or SLC26A7 or SLC26A2 or SLC26A9 or SLC26A11
   Evidence: PMID 12759755
   MetaNetX MNXR104463 Closed in the default model.

240. MAR06530
   chloride [extracellular] + 2 sulfate [cytosol] → chloride [cytosol] + 2 sulfate [extracellular]
   Genes: SLC26A6

241. MAR07699
   2 Na+ [extracellular] + sulfate [extracellular] → 2 Na+ [cytosol] + sulfate [cytosol]
   Genes: SLC13A1 or SLC13A4
   MetaNetX MNXR104467 Closed in the default model.

242. MAR07770
   sulfate [cytosol] ⇌ sulfate [lysosome]
   Rhea 34986, 34983; MetaNetX MNXR104469

243. Active Transport (MAR02304), EC 4.1.3.6
   ATP [cytosol] + H2O [cytosol] + sulfate [cytosol] → ADP [cytosol] + H+ [cytosol] + Pi [cytosol] + sulfate [extracellular]
   Evidence: PMID 15297262
   Rhea 10193, 10192; MetaNetX MNXR105437 Closed in the default model.

244. MAR07700
   3 Na+ [extracellular] + sulfate [extracellular] → 3 Na+ [cytosol] + sulfate [cytosol]
   Genes: SLC13A1
   MetaNetX MNXR104468 Closed in the default model.

245. Transport of 5-Hydroxyindoleacetate (MAR09059)
   sulfate [cytosol] + 5-hydroxyindoleacetate [extracellular] ⇌ 5-hydroxyindoleacetate [cytosol] + sulfate [extracellular]
   Genes: SLC4A1

246. MAR08736
   oxalate [cytosol] + 2 sulfate [extracellular] → oxalate [extracellular] + 2 sulfate [cytosol]
   Genes: SLC26A6
   MetaNetX MNXR104465 Closed in the default model.

247. MAR07902
   2 HCO3- [cytosol] + oxalate [extracellular] → 2 HCO3- [extracellular] + oxalate [cytosol]
   Genes: SLC26A3 or SLC26A1 or SLC26A2
   MetaNetX MNXR102235 Closed in the default model.

248. MAR06331
   oxalate [cytosol] + Pi [mitochondria] → oxalate [mitochondria] + Pi [cytosol]
   Genes: SLC25A10
   Evidence: PMID 14598172, 10585886, 4424886, 4441366, 5099217, 8329439
   MetaNetX MNXR106293 Closed in the default model.

249. Mitochondrial Carrier (Mc) Tcdb:2.A.29.7.2 (MAR02414)
   isocitrate [mitochondria] + oxalate [cytosol] → isocitrate [cytosol] + oxalate [mitochondria]
   Genes: SLC25A1
   Evidence: PMID 14598172, 16919238, 17173541, 18406340, 8132483
   MetaNetX MNXR106257 Closed in the default model.

250. Transport of Quinolinic Acid (MAR09819)
   sulfate [cytosol] + quinolinate [extracellular] ⇌ quinolinate [cytosol] + sulfate [extracellular]
   Genes: SLC22A6

251. MAR09590
   2 H+ [extracellular] + sulfate [extracellular] → 2 H+ [cytosol] + sulfate [cytosol]
   Genes: SLC26A1 or SLC26A2 Closed in the default model.

252. Folate Transport by Oats (MAR09884)
   folate [extracellular] + sulfate [cytosol] → folate [cytosol] + sulfate [extracellular]
   Genes: SLC22A7 or SLC22A8 or SLC22A11 Closed in the default model.

253. MAR05432
   HCO3- [cytosol] + Na+ [cytosol] → HCO3- [extracellular] + Na+ [extracellular]
   Genes: SLC4A7
   MetaNetX MNXR100485

254. MAR05448
   HCO3- [cytosol] + 2 Na+ [cytosol] → HCO3- [extracellular] + 2 Na+ [extracellular]
   Genes: SLC4A4 or SLC4A5
   Evidence: PMID 14722772
   MetaNetX MNXR100573 Closed in the default model.

255. MAR06061
   GSH [cytosol] + HCO3- [cytosol] + taurolithocholate [extracellular] → GSH [extracellular] + HCO3- [extracellular] + taurolithocholate [cytosol]
   Genes: SLCO1A2 and SLCO1B3
   Evidence: PMID 11076394, 11076396, 14579113
   MetaNetX MNXR106041 Closed in the default model.

256. Transprot of Taurolithocholate, Peroxisomal (MAR11365)
   taurolithocholate [cytosol] → taurolithocholate [peroxisome] Closed in the default model.

257. MAR06063
   GSH [cytosol] + HCO3- [cytosol] + ursodeoxycholate [extracellular] → GSH [extracellular] + HCO3- [extracellular] + ursodeoxycholate [cytosol]
   Genes: SLCO1A2 and SLCO1B3
   Evidence: PMID 11076394, 11076396, 14579113
   MetaNetX MNXR106043 Closed in the default model.

258. Transport of Bile Acid, Ursodeoxycholate, Active Transport (MAR10453)
   ATP [cytosol] + H2O [cytosol] + ursodeoxycholate [cytosol] → ADP [cytosol] + H+ [cytosol] + Pi [cytosol] + ursodeoxycholate [extracellular]
   Genes: ABCC2 or ABCB11 or ABCC3 or ABCC4
   Evidence: PMID 19498215 Closed in the default model.

259. MAR06077
   glutathionyl-leukotriene C4 [cytosol] + HCO3- [cytosol] + ursodeoxycholate [extracellular] → glutathionyl-leukotriene C4 [extracellular] + HCO3- [extracellular] + ursodeoxycholate [cytosol]
   Genes: SLCO1A2 and SLCO1B3
   Evidence: PMID 11076394, 11076396, 14579113
   MetaNetX MNXR106072 Closed in the default model.

260. MAR06079
   HCO3- [cytosol] + S-glutathionyl-ethacrynic acid [cytosol] + ursodeoxycholate [extracellular] → HCO3- [extracellular] + S-glutathionyl-ethacrynic acid [extracellular] + ursodeoxycholate [cytosol]
   Genes: SLCO1A2 and SLCO1B3
   Evidence: PMID 11076394, 11076396, 14579113
   MetaNetX MNXR106074 Closed in the default model.

261. Ursodeoxycholic acid transport via bicarbonate countertransport (MAR12306)
   HCO3- [cytosol] + ursodeoxycholate [extracellular] → HCO3- [extracellular] + ursodeoxycholate [cytosol]
   Genes: SLCO1B3 or SLCO1B1 or SLC51A or SLC51B
   Evidence: PMID 25210150, 26579438 Closed in the default model.

262. Ursodeoxycholic acid transport via sodium cotransport (MAR12307)
   2 Na+ [extracellular] + ursodeoxycholate [extracellular] → 2 Na+ [cytosol] + ursodeoxycholate [cytosol]
   Genes: SLC10A1 or SLC10A2
   Evidence: PMID 25210150, 26579438 Closed in the default model.

263. MAR06064
   GSH [cytosol] + HCO3- [cytosol] + tauroursodeoxycholate [extracellular] → GSH [extracellular] + HCO3- [extracellular] + tauroursodeoxycholate [cytosol]
   Genes: SLCO1A2 and SLCO1B3
   Evidence: PMID 11076394, 11076396, 14579113
   MetaNetX MNXR106044 Closed in the default model.

264. MAR06066
   GSH [cytosol] + HCO3- [cytosol] + sulfoglycolithocholate [extracellular] → GSH [extracellular] + HCO3- [extracellular] + sulfoglycolithocholate [cytosol]
   Genes: SLCO1A2 and SLCO1B3
   Evidence: PMID 11076394, 11076396, 14579113
   MetaNetX MNXR106046 Closed in the default model.

265. MAR06067
   GSH [cytosol] + HCO3- [cytosol] + sulfotaurolithocholate [extracellular] → GSH [extracellular] + HCO3- [extracellular] + sulfotaurolithocholate [cytosol]
   Genes: SLCO1A2 and SLCO1B3
   Evidence: PMID 11076394, 11076396, 14579113
   MetaNetX MNXR106047 Closed in the default model.

266. MAR06392
   ATP [cytosol] + H2O [cytosol] + sulfotaurolithocholate [cytosol] → ADP [cytosol] + H+ [cytosol] + Pi [cytosol] + sulfotaurolithocholate [extracellular]
   Genes: ABCC1
   Evidence: PMID 17404808
   MetaNetX MNXR106316

267. MAR06089
   glutathionyl-leukotriene C4 [cytosol] + HCO3- [cytosol] + sulfotaurolithocholate [extracellular] → glutathionyl-leukotriene C4 [extracellular] + HCO3- [extracellular] + sulfotaurolithocholate [cytosol]
   Genes: SLCO1A2 and SLCO1B3
   Evidence: PMID 11076394, 11076396, 14579113
   MetaNetX MNXR106084 Closed in the default model.

268. MAR06090
   HCO3- [cytosol] + S-glutathionyl-2-4-dinitrobenzene [cytosol] + sulfotaurolithocholate [extracellular] → HCO3- [extracellular] + S-glutathionyl-2-4-dinitrobenzene [extracellular] + sulfotaurolithocholate [cytosol]
   Genes: SLCO1A2 and SLCO1B3
   Evidence: PMID 11076394, 11076396, 14579113
   MetaNetX MNXR106085 Closed in the default model.

269. MAR06091
   HCO3- [cytosol] + S-glutathionyl-ethacrynic acid [cytosol] + sulfotaurolithocholate [extracellular] → HCO3- [extracellular] + S-glutathionyl-ethacrynic acid [extracellular] + sulfotaurolithocholate [cytosol]
   Genes: SLCO1A2 and SLCO1B3
   Evidence: PMID 11076394, 11076396, 14579113
   MetaNetX MNXR106086 Closed in the default model.

270. MAR09621
   Na+ [extracellular] + sulfotaurolithocholate [extracellular] → Na+ [cytosol] + sulfotaurolithocholate [cytosol]
   Genes: SLC10A6

271. MAR06068
   glutathionyl-leukotriene C4 [cytosol] + HCO3- [cytosol] + lithocholate [extracellular] → glutathionyl-leukotriene C4 [extracellular] + HCO3- [extracellular] + lithocholate [cytosol]
   Genes: SLCO1A2 and SLCO1B3
   Evidence: PMID 11076394, 11076396, 14579113
   MetaNetX MNXR106063 Closed in the default model.

272. Transport of Lithocholate, Active Transport (MAR10010), EC 6.3.2.11
   ATP [cytosol] + H2O [cytosol] + lithocholate [cytosol] → ADP [cytosol] + H+ [cytosol] + lithocholate [extracellular] + Pi [cytosol]
   Genes: ABCB11 or ABCC3 or ABCC11
   Evidence: PMID 19498215 Closed in the default model.

273. MAR06069
   HCO3- [cytosol] + lithocholate [extracellular] + S-glutathionyl-2-4-dinitrobenzene [cytosol] → HCO3- [extracellular] + lithocholate [cytosol] + S-glutathionyl-2-4-dinitrobenzene [extracellular]
   Genes: SLCO1A2 and SLCO1B3
   Evidence: PMID 11076394, 11076396, 14579113
   MetaNetX MNXR106064 Closed in the default model.

274. Transport of Lithocholate, Sodium Symport (MAR10011)
   lithocholate [cytosol] + Na+ [cytosol] → lithocholate [extracellular] + Na+ [extracellular]
   Genes: SLC10A1
   Evidence: PMID 19498215 Closed in the default model.

275. MAR06070
   HCO3- [cytosol] + lithocholate [extracellular] + S-glutathionyl-ethacrynic acid [cytosol] → HCO3- [extracellular] + lithocholate [cytosol] + S-glutathionyl-ethacrynic acid [extracellular]
   Genes: SLCO1A2 and SLCO1B3
   Evidence: PMID 11076394, 11076396, 14579113
   MetaNetX MNXR106065 Closed in the default model.

276. MAR06072
   HCO3- [cytosol] + S-glutathionyl-2-4-dinitrobenzene [cytosol] + taurolithocholate [extracellular] → HCO3- [extracellular] + S-glutathionyl-2-4-dinitrobenzene [extracellular] + taurolithocholate [cytosol]
   Genes: SLCO1A2 and SLCO1B3
   Evidence: PMID 11076394, 11076396, 14579113
   MetaNetX MNXR106067 Closed in the default model.

277. MAR06073
   HCO3- [cytosol] + S-glutathionyl-ethacrynic acid [cytosol] + taurolithocholate [extracellular] → HCO3- [extracellular] + S-glutathionyl-ethacrynic acid [extracellular] + taurolithocholate [cytosol]
   Genes: SLCO1A2 and SLCO1B3
   Evidence: PMID 11076394, 11076396, 14579113
   MetaNetX MNXR106068 Closed in the default model.

278. MAR06076
   glycolithocholate [extracellular] + HCO3- [cytosol] + S-glutathionyl-ethacrynic acid [cytosol] → glycolithocholate [cytosol] + HCO3- [extracellular] + S-glutathionyl-ethacrynic acid [extracellular]
   Genes: SLCO1A2 and SLCO1B3
   Evidence: PMID 11076394, 11076396, 14579113
   MetaNetX MNXR106071 Closed in the default model.

279. MAR06080
   glutathionyl-leukotriene C4 [cytosol] + HCO3- [cytosol] + tauroursodeoxycholate [extracellular] → glutathionyl-leukotriene C4 [extracellular] + HCO3- [extracellular] + tauroursodeoxycholate [cytosol]
   Genes: SLCO1A2 and SLCO1B3
   Evidence: PMID 11076394, 11076396, 14579113
   MetaNetX MNXR106075 Closed in the default model.

280. MAR06082
   HCO3- [cytosol] + S-glutathionyl-ethacrynic acid [cytosol] + tauroursodeoxycholate [extracellular] → HCO3- [extracellular] + S-glutathionyl-ethacrynic acid [extracellular] + tauroursodeoxycholate [cytosol]
   Genes: SLCO1A2 and SLCO1B3
   Evidence: PMID 11076394, 11076396, 14579113
   MetaNetX MNXR106077 Closed in the default model.

281. MAR06083
   glutathionyl-leukotriene C4 [cytosol] + glycoursodeoxycholate [extracellular] + HCO3- [cytosol] → glutathionyl-leukotriene C4 [extracellular] + glycoursodeoxycholate [cytosol] + HCO3- [extracellular]
   Genes: SLCO1A2 and SLCO1B3
   Evidence: PMID 11076394, 11076396, 14579113
   MetaNetX MNXR106078 Closed in the default model.

282. MAR06084
   glycoursodeoxycholate [extracellular] + HCO3- [cytosol] + S-glutathionyl-2-4-dinitrobenzene [cytosol] → glycoursodeoxycholate [cytosol] + HCO3- [extracellular] + S-glutathionyl-2-4-dinitrobenzene [extracellular]
   Genes: SLCO1A2 and SLCO1B3
   Evidence: PMID 11076394, 11076396, 14579113
   MetaNetX MNXR106079 Closed in the default model.

283. MAR06085
   glycoursodeoxycholate [extracellular] + HCO3- [cytosol] + S-glutathionyl-ethacrynic acid [cytosol] → glycoursodeoxycholate [cytosol] + HCO3- [extracellular] + S-glutathionyl-ethacrynic acid [extracellular]
   Genes: SLCO1A2 and SLCO1B3
   Evidence: PMID 11076394, 11076396, 14579113
   MetaNetX MNXR106080 Closed in the default model.

284. MAR06087
   HCO3- [cytosol] + S-glutathionyl-2-4-dinitrobenzene [cytosol] + sulfoglycolithocholate [extracellular] → HCO3- [extracellular] + S-glutathionyl-2-4-dinitrobenzene [extracellular] + sulfoglycolithocholate [cytosol]
   Genes: SLCO1A2 and SLCO1B3
   Evidence: PMID 11076394, 11076396, 14579113
   MetaNetX MNXR106082 Closed in the default model.

285. MAR06088
   HCO3- [cytosol] + S-glutathionyl-ethacrynic acid [cytosol] + sulfoglycolithocholate [extracellular] → HCO3- [extracellular] + S-glutathionyl-ethacrynic acid [extracellular] + sulfoglycolithocholate [cytosol]
   Genes: SLCO1A2 and SLCO1B3
   Evidence: PMID 11076394, 11076396, 14579113
   MetaNetX MNXR106083 Closed in the default model.

286. MAR06093
   HCO3- [cytosol] + S-glutathionyl-2-4-dinitrobenzene [cytosol] + sulfochenodeoxycholate [extracellular] → HCO3- [extracellular] + S-glutathionyl-2-4-dinitrobenzene [extracellular] + sulfochenodeoxycholate [cytosol]
   Genes: SLCO1A2 and SLCO1B3
   Evidence: PMID 11076394, 11076396, 14579113
   MetaNetX MNXR106088 Closed in the default model.

287. Transport of Bile Acid, Sulfochenodeoxycholate, Active Transport (MAR10454)
   ATP [cytosol] + H2O [cytosol] + sulfochenodeoxycholate [cytosol] → ADP [cytosol] + H+ [cytosol] + Pi [cytosol] + sulfochenodeoxycholate [extracellular]
   Genes: ABCC2 or ABCC3 or ABCG2 or ABCC4
   Evidence: PMID 19498215 Closed in the default model.

288. MAR05439
   2 Na+ [extracellular] + sulfochenodeoxycholate [extracellular] → 2 Na+ [cytosol] + sulfochenodeoxycholate [cytosol]
   Genes: SLC10A1 or SLC10A2
   Evidence: PMID 11076396, 11819755, 17404808, 6384004
   MetaNetX MNXR105485 Closed in the default model.

289. MAR06094
   HCO3- [cytosol] + S-glutathionyl-ethacrynic acid [cytosol] + sulfochenodeoxycholate [extracellular] → HCO3- [extracellular] + S-glutathionyl-ethacrynic acid [extracellular] + sulfochenodeoxycholate [cytosol]
   Genes: SLCO1A2 and SLCO1B3
   Evidence: PMID 11076394, 11076396, 14579113
   MetaNetX MNXR106089 Closed in the default model.

290. Chenodeoxycholic acid 3-sulfate transport via bicarbonate countertransport (MAR12182)
   HCO3- [cytosol] + sulfochenodeoxycholate [extracellular] → HCO3- [extracellular] + sulfochenodeoxycholate [cytosol]
   Genes: SLCO1B3 or SLCO1B1
   Evidence: PMID 19131563 Closed in the default model.

291. MAR06095
   bilirubin [extracellular] + GSH [cytosol] + HCO3- [cytosol] → bilirubin [cytosol] + GSH [extracellular] + HCO3- [extracellular]
   Genes: SLCO1A2 and SLCO1B3
   Evidence: PMID 11076394, 11076396, 14579113
   MetaNetX MNXR106090 Closed in the default model.

292. MAR06096
   HCO3- [cytosol] + thyroxine [extracellular] → HCO3- [extracellular] + thyroxine [cytosol]
   Genes: SLCO1A2 or SLCO4A1 or SLCO1B1 or SLCO1C1
   MetaNetX MNXR104855 Closed in the default model.

293. MAR06055
   thyroxine [cytosol] ⇌ thyroxine [extracellular]
   Genes: SLCO4A1 or SLCO1B1 or SLCO1C1 or SLC16A2 or SLCO3A1
   Evidence: PMID 12883891, 12856180, 11023036, 1554704, 18021224, 4553030, 793184, 8725559, 8781017, 12739169
   MetaNetX MNXR104856

294. MAR06097
   GSH [cytosol] + HCO3- [cytosol] + thyroxine [extracellular] → GSH [extracellular] + HCO3- [extracellular] + thyroxine [cytosol]
   Genes: SLCO1A2 and SLCO1B3
   Evidence: PMID 11076394, 11076396, 14579113
   MetaNetX MNXR106091 Closed in the default model.

295. MAR06111
   glutathionyl-leukotriene C4 [cytosol] + HCO3- [cytosol] + thyroxine [extracellular] → glutathionyl-leukotriene C4 [extracellular] + HCO3- [extracellular] + thyroxine [cytosol]
   Genes: SLCO1A2 and SLCO1B3
   Evidence: PMID 14579113, 11076396
   MetaNetX MNXR106103 Closed in the default model.

296. MAR06112
   HCO3- [cytosol] + S-glutathionyl-2-4-dinitrobenzene [cytosol] + thyroxine [extracellular] → HCO3- [extracellular] + S-glutathionyl-2-4-dinitrobenzene [extracellular] + thyroxine [cytosol]
   Genes: SLCO1A2 and SLCO1B3
   Evidence: PMID 14579113, 11076396
   MetaNetX MNXR106104 Closed in the default model.